Lactobacillus thailandensis DSM 22698 = JCM 13996 (Tjmoutinho/Lactobacillus): Pentose phosphate pathway
Organism: Lacticaseibacillus thailandensis DSM 22698 = JCM 13996
14 reactions and 15 genes.
The model file names no subsystems; reactions are grouped by the subsystem or pathway that their identifiers have in BiGG, VMH, KEGG or MetaCyc, so a group may be only a fragment of its pathway.

reaction | equation | compartment | EC | gene rule | PMID
rxn00772_c: ATP:D-ribose 5-phosphotransferase | ATP + D-Ribose <=> ADP + H+ + ribose-5-phosphate | cytosol | 2.7.1.15 | 1423810_._3_._peg_._2367 | -
rxn00770_c: ATP:D-ribose-5-phosphate diphosphotransferase | ATP + ribose-5-phosphate <=> AMP + H+ + PRPP | cytosol | 2.7.6.1 | 1423810_._3_._peg_._1329 or 1423810_._3_._peg_._1523 | -
rxn00778_c: D-Ribose 1,5-phosphomutase | Ribose 1-phosphate <=> ribose-5-phosphate | cytosol | 5.4.2.2, 5.4.2.7 | 1423810_._3_._peg_._2280 or 1423810_._3_._peg_._1002 | -
rxn01123_c: ATP:2-dehydro-3-deoxy-D-gluconate 6-phosphotransferase | ATP + 2-keto-3-deoxygluconate <=> ADP + H+ + 2-Keto-3-deoxy-6-phosphogluconate | cytosol | 2.7.1.178, 2.7.1.45 | 1423810_._3_._peg_._2180 | -
rxn01986_c: 2-Deoxy-D-ribose 1-phosphate 1,5-phosphomutase | deoxyribose-1-phosphate <=> deoxyribose-5-phosphate | cytosol | 5.4.2.7 | 1423810_._3_._peg_._2280 | -
rxn00784_c: 2-deoxy-D-ribose-5-phosphate acetaldehyde-lyase (D-glyceraldehyde-3-phosphate-forming) | deoxyribose-5-phosphate <=> Acetaldehyde + Glyceraldehyde3-phosphate | cytosol | 4.1.2.4 | 1423810_._3_._peg_._1737 | -
rxn01987_c: Deoxyribokinase | ADP + H+ + deoxyribose-5-phosphate <=> ATP + Thyminose | cytosol | 2.7.1.15 | 1423810_._3_._peg_._2367 | -
rxn01275_c: ATP:D-Gluconate 6-phosphotransferase | ATP + GLCN <=> ADP + H+ + 6-Phospho-D-gluconate | cytosol | 2.7.1.12 | (1423810_._3_._peg_._1137 or 1423810_._3_._peg_._1138) or (1423810_._3_._peg_._1137 or 1423810_._3_._peg_._1138) | -
rxn01115_c: 6-Phospho-D-gluconate:NADP+ 2-oxidoreductase (decarboxylating) | NADP + 6-Phospho-D-gluconate => NADPH + CO2 + D-Ribulose5-phosphate | cytosol | 1.1.1.351, 1.1.1.44 | 1423810_._3_._peg_._864 | -
rxn01116_c: D-Ribulose-5-phosphate 3-epimerase | D-Ribulose5-phosphate <=> D-Xylulose5-phosphate | cytosol | 5.1.3.1 | 1423810_._3_._peg_._787 or 1423810_._3_._peg_._2530 | -
rxn01187_c: D-Xylulose 5-phosphate D-glyceraldehyde-3-phosphate-lyase (adding phosphate; acetyl-phosphate-forming) | Phosphate + D-Xylulose5-phosphate => H2O + Glyceraldehyde3-phosphate + Acetylphosphate | cytosol | 4.1.2.22, 4.1.2.9 | 1423810_._3_._peg_._1428 | -
rxn00777_c: D-ribose-5-phosphate aldose-ketose-isomerase | D-Ribulose5-phosphate => ribose-5-phosphate | cytosol | 5.3.1.6 | - | -
rxn01975_c: beta-D-Glucose-6-phosphate:NADP+ 1-oxoreductase | NADP + beta-D-Glucose 6-phosphate <=> NADPH + H+ + 6-phospho-D-glucono-1-5-lactone | cytosol | 1.1.1.49 | 1423810_._3_._peg_._1742 | -
rxn01476_c: 6-Phospho-D-glucono-1,5-lactone lactonohydrolase | H2O + 6-phospho-D-glucono-1-5-lactone => H+ + 6-Phospho-D-gluconate | cytosol | 3.1.1.31 | 1423810_._3_._peg_._41 | -

Genes: 1423810_._3_._peg_._2367, 1423810_._3_._peg_._2180, 1423810_._3_._peg_._787, 1423810_._3_._peg_._2530, 1423810_._3_._peg_._41, 1423810_._3_._peg_._2280, 1423810_._3_._peg_._1737, 1423810_._3_._peg_._1329, 1423810_._3_._peg_._1523, 1423810_._3_._peg_._864, 1423810_._3_._peg_._1428, 1423810_._3_._peg_._1137, 1423810_._3_._peg_._1138, 1423810_._3_._peg_._1742, 1423810_._3_._peg_._1002